C5-Branched dibasic acid metabolism - Pseudomonas sp. VLB120
KEGG pathway psv00660
Organism: Pseudomonas sp. VLB120 (Prokaryotes > Bacteria > other Gammaproteobacteria > Pseudomonas)
Projected from a reference pathway through KEGG orthologs, so not all of it need apply to this organism.
Only part of this genome's gene assignments is listed here.
Class: Metabolism > Carbohydrate metabolism

Isoleucine biosynthesis, pyruvate => 2-oxobutanoate (module M00535, partly present):
1) Pyruvate => (R)-2-Methylmalate. Reaction R07399.
2) (R)-2-Methylmalate <=> 2-Methylmaleate. (R)-2-Methylmalate <=> 2-Methylmaleate + H2O (R03896, EC 4.2.1.35). Catalysed by 3-isopropylmalate/(R)-2-methylmalate dehydratase large subunit: PVLB_07320; 3-isopropylmalate/(R)-2-methylmalate dehydratase small subunit: leuD (PVLB_07325).
3) 2-Methylmaleate <=> D-erythro-3-Methylmalate. 2-Methylmaleate + H2O <=> D-erythro-3-Methylmalate (R03898, EC 4.2.1.35). Catalysed by 3-isopropylmalate/(R)-2-methylmalate dehydratase large subunit: PVLB_07320; 3-isopropylmalate/(R)-2-methylmalate dehydratase small subunit: leuD.
4) D-erythro-3-Methylmalate <=> 2-Oxobutanoate. 2-Oxobutanoate + CO2 + NADH + H+ <=> D-erythro-3-Methylmalate + NAD+ (R00994, EC 1.1.1.85). Catalysed by 3-isopropylmalate dehydrogenase: PVLB_07335.

Further reactions:
* Pyruvate => (S)-2-Acetolactate. (S)-2-Acetolactate + CO2 <=> 2 Pyruvate (R00226, EC 2.2.1.6). Catalysed by acetolactate synthase I/II/III large subunit: PVLB_03695, PVLB_04985, PVLB_05770, PVLB_18270, PVLB_26092; acetolactate synthase I/III small subunit: ilvH (PVLB_03700).
* trans-Aconitate <=> cis-Aconitate (R02244, EC 5.3.3.7). Catalysed by aconitate Delta-isomerase: PVLB_14130.
* Itaconate <=> Itaconyl-CoA. ATP + Itaconate + CoA <=> ADP + Orthophosphate + Itaconyl-CoA (R02404, EC 6.2.1.5). Catalysed by succinyl-CoA synthetase alpha subunit: PVLB_16275; succinyl-CoA synthetase beta subunit: sucC (PVLB_16280).
